output_orthofinder_from_CFT073 (PaulineGHG/aucomana): stachyose degradation
Organism: an organism or community that the file does not name
5 reactions and 6 genes.

1. UTP--glucose-1-phosphate uridylyltransferase (GLUC1PURIDYLTRANS-RXN)
   α-D-glucopyranose 1-phosphate + H+ + UTP ⇌ UDP-α-D-glucose + diphosphate  (cytosol)
   Genes: (SF1236) or (SF2105)

2. UDP-glucose 4-epimerase (UDPGLUCEPIM-RXN)
   UDP-α-D-glucose ⇌ UDP-α-D-galactose  (cytosol)
   Genes: SF0545

3. Galactose-1-phosphate uridylyltransferase (UTPHEXPURIDYLYLTRANS-RXN)
   H+ + UTP + α-D-galactose 1-phosphate ⇌ UDP-α-D-galactose + diphosphate  (cytosol)
   Genes: SF0546

4. Alpha-galactosidase (RXN-11501)
   stachyose + H2O → raffinose + α-D-galactopyranose  (cytosol)
   Genes: SF4104

5. Galactokinase (GALACTOKIN-RXN)
   α-D-galactopyranose + ATP ⇌ H+ + α-D-galactose 1-phosphate + ADP  (cytosol)
   Genes: SF0547